The Consensus Genome-Scale Metabolic Model of Yeast (hongzhonglu/digital_cell_course): Riboflavin metabolism
Organism: Saccharomyces cerevisiae S288C
13 reactions and 14 genes.

- D-ribulose 5-phosphate => 2-hydroxy-3-oxobutyl phosphate + formate + H+ in the cytoplasm. 3,4-dihydroxy-2-butanone-4-phosphate synthase (EC 4.1.99.12), encoded by RIB3 [YDR487C]. PMID 12595523.
- 2-hydroxy-3-oxobutyl phosphate + 5-amino-6-(D-ribitylamino)uracil => 6,7-dimethyl-8-(1-D-ribityl)lumazine + H+ + 2 H2O + phosphate in the cytoplasm. riboflavin synthase (EC 2.5.1.78), encoded by RIB4 [YOL143C]. model.S(601,738) curated (PR #222)
- 2 6,7-dimethyl-8-(1-D-ribityl)lumazine + H+ => 5-amino-6-(D-ribitylamino)uracil + riboflavin in the cytoplasm. riboflavin synthase (EC 2.5.1.9), encoded by RIB5 [YBR256C]. model.S(601,739) curated (PR #222)
- ATP + riboflavin => ADP + FMN + H+ in the cytoplasm. riboflavin kinase (EC 2.7.1.26), encoded by FMN1 [YDR236C].
- ATP + FMN + H+ => diphosphate + FAD in the cytoplasm. FMN adenylyltransferase (EC 2.7.7.2), encoded by FAD1 [YDL045C].
- FMN + H2O <=> phosphate + riboflavin in the cytoplasm. riboflavin-5-phosphate phosphohydrolase (EC 3.1.3.2), encoded by DIA3 [YDL024C]. added after new annotation (PR #142)
- FMN + H2O => phosphate + riboflavin in the extracellular. acid phosphatase (secreted) (EC 3.1.3.2), encoded by PHO5 [YBR093C] or PHO11 [YAR071W] or PHO3 [YBR092C] or PHO12 [YHR215W]. PMID 13405892.
- GTP + 3 H2O => 2,5-diamino-4-hydroxy-6-(5-phosphoribosylamino)pyrimidine + diphosphate + formate + 2 H+ in the cytoplasm. GTP cyclohydrolase II (EC 3.5.4.25), encoded by RIB1 [YBL033C].
- 2,5-diamino-4-hydroxy-6-(5-phosphoribosylamino)pyrimidine + H+ + NADPH => 2,5-diamino-6-(5-phosphono)ribitylamino-4(3H)-pyrimidinone + NADP(+) in the cytoplasm. 2,5-diamino-6-ribosylamino-4(3H)-pyrimidinone 5'-phosphate reductase (NADPH) (EC 1.1.1.302), encoded by RIB7 [YBR153W]. PMID 9068650.
- 2,5-diamino-6-(5-phosphono)ribitylamino-4(3H)-pyrimidinone + H+ + H2O => 5-amino-6-(5-phosphoribitylamino)uracil + ammonium in the cytoplasm. 2,5-diamino-6-ribitylamino-4(3H)-pyrimidinone 5'-phosphate deaminase (EC 3.5.4.26, 5.4.99.28), encoded by RIB2 [YOL066C]. PMID 9068650. KEGG ID curated (PR #220)
- 5-amino-6-(5-phosphoribitylamino)uracil + H2O => 5-amino-6-(D-ribitylamino)uracil + phosphate in the cytoplasm. pyrimidine phosphatase, no gene assigned.
- ATP + riboflavin => ADP + FMN + H+ in the mitochondrion. riboflavin kinase (EC 2.7.1.26), encoded by FMN1 [YDR236C].
- dimethylallyl phosphate + FMNH2 <=> phosphate + prenylated FMNH2 in the mitochondrion. flavin prenyltransferase (EC 2.5.1.129), encoded by PAD1 [YDR538W]. New rxns from databases curation (PR #304)